# Toluene degradation - Burkholderiales bacterium GJ-E10
KEGG pathway bbag00623
Organism: Burkholderiales bacterium GJ-E10 (Prokaryotes > Bacteria > Betaproteobacteria > unclassified Burkholderiales)
The steps and any description are KEGG's general ones. This genome's genes are matched to them by orthology.
Only part of this genome's gene assignments is listed here.
Class: Metabolism > Xenobiotics biodegradation and metabolism

## Reactions
* 3-Chloro-2-methyldienelactone => 3-Chloro-2-methylmaleylacetate. 3-Chloro-2-methyldienelactone + H2O <=> 3-Chloro-2-methylmaleylacetate (R09220, EC 3.1.1.45). Catalysed by carboxymethylenebutenolidase: E1O_05930, E1O_29740.
* 2-Chloro-5-methyl-cis-dienelactone => 2-Chloro-5-methylmaleylacetate. 2-Chloro-5-methyl-cis-dienelactone + H2O <=> 2-Chloro-5-methylmaleylacetate (R09222, EC 3.1.1.45). Catalysed by carboxymethylenebutenolidase: E1O_05930, E1O_29740.
